D-Glutamine and D-glutamate metabolism in Corynebacterium diphtheriae (strain HC02)
Subsystem of Path2Models BMID000000141571, a genome-scale metabolic model of Corynebacterium diphtheriae (strain HC02). It holds 6 reactions and 13 genes.
The model assigns no subsystems; reactions are grouped by the KEGG pathway of their KEGG reaction, so a group may be only a fragment of its pathway. Arrows are two-way because the pipeline did not curate directions.

1. UDP-N-acetylmuramoyl-L-alanine:D-glutamate ligase(ADP-forming), EC 6.3.2.9
   H(+) + ADP + phosphate + UDP-N-acetylmuramoyl-L-alanyl-D-glutamate(4-) <=> UDP-N-acetylmuramoyl-L-alaninate(3-) + ATP + D-glutamate  (intracellular)
   Genes: CDHC02_1485 or MetaCyc_GI5N_1522_MONOMER

2. glutamate racemase, EC 5.1.1.3
   L-glutamate <=> D-glutamate  (intracellular)
   Genes: CDHC02_1758 or MetaCyc_GI5N_1804_MONOMER

3. UDP-N-acetylmuramate:L-alanine ligase (ADP-forming), EC 6.3.2.8
   H(+) + UDP-N-acetylmuramoyl-L-alaninate(3-) + ADP + phosphate <=> ATP + L-alanine zwitterion + UDP-N-acetyl-alpha-D-muramate  (intracellular)
   Genes: CDHC02_1482 or MetaCyc_GI5N_1519_MONOMER

4. L-Glutamine amidohydrolase, EC 1.4.1.13, 1.4.7.1, 3.5.1.2, 3.5.1.38, 4.3.3.6, 6.3.5.4, 6.3.5.5
   H2O + L-glutamine zwitterion <=> NH4(+) + L-glutamate  (intracellular)
   Genes: CDHC02_1528 or CDHC02_1541 or MetaCyc_GI5N_1269_MONOMER or MetaCyc_GI5N_1270_MONOMER or MetaCyc_GI5N_1551_MONOMER

5. L-Glutamate:NADP+ oxidoreductase (deaminating), EC 1.4.1.13, 1.4.1.2, 1.4.1.3, 1.4.1.4
   H2O + NADP(+) + L-glutamate <=> H(+) + NH4(+) + 2-oxoglutarate + NADPH  (intracellular)
   Genes: CDHC02_1434 or MetaCyc_GI5N_1471_MONOMER

6. L-glutamate:NAD+ oxidoreductase (deaminating), EC 1.4.1.2, 1.4.1.3, 1.4.1.4
   H2O + NAD(+) + L-glutamate <=> H(+) + NADH(2-) + NH4(+) + 2-oxoglutarate  (intracellular)
   Genes: CDHC02_1434